BiGG (Jingyi-Cai/OptME): Valine, leucine and isoleucine biosynthesis
Organism: an organism or community that the file does not name
9 reactions.
The model file names no subsystems; reactions are grouped by the subsystem or pathway that their identifiers have in BiGG, VMH, KEGG or MetaCyc, so a group may be only a fragment of its pathway.

1. Ketol-acid reductoisomerase,  3-Hydroxy-3-methyl-2-oxobutanoic acid forming, EC 1.1.1.86, 5.4.99.3
   (S)-2-Acetolactate <-> 3-Hydroxy-3-methyl-2-oxobutanoic acid  (chloroplast)

2. Ketol-acid reductoisomerase, (R)-2,3-Dihydroxy-3-methylbutanoate forming, EC 1.1.1.86
   3-Hydroxy-3-methyl-2-oxobutanoic acid + H+ + NADPH -> (R)-2,3-Dihydroxy-3-methylbutanoate + NADP+  (chloroplast)

3. Dihydroxy-acid dehydratase, 3-Methyl-2-oxobutanoate, chloroplast, EC 4.2.1.9
   (R)-2,3-Dihydroxy-3-methylbutanoate -> 3-Methyl-2-oxobutanoate + H2O  (chloroplast)

4. Threonine ammonia-lyase, EC 4.3.1.19
   L-Threonine -> 2-Oxobutanoate + Ammonium  (chloroplast)

5. Acetolactate synthase, 2-Aceto-2-hydroxybutanoate forming, EC 2.2.1.6
   2-(alpha-Hydroxyethyl)thiamine diphosphate + 2-Oxobutanoate -> (S)-2-Aceto-2-hydroxybutanoate + Thiamine diphosphate  (chloroplast)

6. Ketol-acid reductoisomerase, EC 1.1.1.86, 5.4.99.3
   (S)-2-Aceto-2-hydroxybutanoate <-> (R)-3-Hydroxy-3-methyl-2-oxopentanoate  (chloroplast)

7. Ketol-acid reductoisomerase, (R)-2,3-Dihydroxy-3-methylpentanoate forming, EC 1.1.1.86
   (R)-3-Hydroxy-3-methyl-2-oxopentanoate + H+ + NADPH -> (R)-2,3-Dihydroxy-3-methylpentanoate + NADP+  (chloroplast)

8. Dihydroxy-acid dehydratase, chloroplast, EC 4.2.1.9
   (R)-2,3-Dihydroxy-3-methylpentanoate -> (S)-3-Methyl-2-oxopentanoate + H2O  (chloroplast)

9. IP3DH
   3-Carboxy-3-hydroxy-4-methylpentanoate <-> 3-Carboxy-2-hydroxy-4-methylpentanoate + H2O  (cytosol)